One subsystem of Path2Models BMID000000141445, a genome-scale metabolic model of Rhodobacter sphaeroides (strain ATCC 17029 / ATH 2.4.9): 30 reactions and 55 genes.
The model assigns no subsystems; reactions are grouped by the KEGG pathway of their KEGG reaction, so a group may be only a fragment of its pathway. Arrows are two-way because the pipeline did not curate directions.

- H2O + L-glutamine zwitterion + 5-phosphoribosyl diphosphate ⇌ diphosphate(3-) + 5-phosphonato-D-ribosylaminium(1-) + L-glutamate in the intracellular. 5-phosphoribosylamine:diphosphate phospho-alpha-D-ribosyltransferase (glutamate-amidating) (EC 2.4.2.14), encoded by Rsph17029_1117 or MetaCyc_GHC8_1137_MONOMER.
- H2O + 2 ATP + L-glutamine zwitterion + bicarbonate ⇌ 2 H(+) + carbamoyl phosphate(2-) + 2 ADP + L-glutamate + phosphate in the intracellular. hydrogen-carbonate:L-glutamine amido-ligase (ADP-forming, carbamate-phosphorylating) (EC 6.3.5.5), encoded by Rsph17029_0524 or Rsph17029_2475 or MetaCyc_GHC8_882_MONOMER or MetaCyc_GHC8_1191_MONOMER or MetaCyc_GHC8_535_MONOMER or MetaCyc_GHC8_2514_MONOMER.
- H(+) + N-carbamoyl-L-aspartate(2-) + phosphate ⇌ carbamoyl phosphate(2-) + L-aspartate(1-) in the intracellular. carbamoyl-phosphate:L-aspartate carbamoyltransferase (EC 2.1.3.2), encoded by Rsph17029_2662 or MetaCyc_GHC8_2704_MONOMER.
- H(+) + IMP(2-) + L-aspartate(1-) + GTP ⇌ 2 H(+) + GDP(2-) + N(6)-(1,2-dicarboxylatoethyl)-AMP(4-) + phosphate in the intracellular. IMP:L-aspartate ligase (GDP-forming) (EC 6.3.4.4), encoded by Rsph17029_2010 or MetaCyc_GHC8_2043_MONOMER.
- AMP + fumarate(2-) ⇌ N(6)-(1,2-dicarboxylatoethyl)-AMP(4-) in the intracellular. N6-(1,2-dicarboxyethyl)AMP AMP-lyase (fumarate-forming) (EC 4.3.2.2), encoded by Rsph17029_0897 or MetaCyc_GHC8_914_MONOMER.
- H2O + ATP + L-glutamine zwitterion + L-aspartate(1-) ⇌ H(+) + diphosphate(3-) + AMP + L-asparagine zwitterion + L-glutamate in the intracellular. L-aspartate:L-glutamine amido-ligase (AMP-forming) (EC 6.3.5.4), encoded by Rsph17029_1216 or Rsph17029_1822 or Rsph17029_2807 or Rsph17029_2810 or MetaCyc_GHC8_1236_MONOMER.
- H(+) + diphosphate(3-) + AMP + L-asparagine zwitterion ⇌ NH4(+) + ATP + L-aspartate(1-) in the intracellular. L-aspartate:ammonia ligase (AMP-forming) (EC 6.3.1.1, 6.3.5.4), encoded by Rsph17029_1216 or MetaCyc_GHC8_1236_MONOMER.
- oxaloacetate + L-glutamate ⇌ 2-oxoglutarate + L-aspartate(1-) in the intracellular. L-Aspartate:2-oxoglutarate aminotransferase (EC 2.6.1.1), encoded by Rsph17029_2422 or Rsph17029_3084 or MetaCyc_GHC8_3127_MONOMER or MetaCyc_GHC8_2461_MONOMER.
- H(+) + 2-oxoglutarate + L-glutamine zwitterion + NADPH ⇌ NADP(+) + 2 L-glutamate in the intracellular. L-Glutamate:NADP+ oxidoreductase (transaminating) (EC 1.4.1.13), encoded by Rsph17029_1822 or Rsph17029_2807 or Rsph17029_2810 or Rsph17029_2051 or Rsph17029_2422 or Rsph17029_3084 or Rsph17029_1216 or MetaCyc_GHC8_1852_MONOMER.
- H(+) + NADH(2-) + 2-oxoglutarate + L-glutamine zwitterion ⇌ NAD(+) + 2 L-glutamate in the intracellular. L-glutamate:NAD+ oxidoreductase (transaminating) (EC 1.4.1.14), encoded by Rsph17029_1822 or Rsph17029_2807 or Rsph17029_2810 or Rsph17029_2051 or Rsph17029_2422 or Rsph17029_3084 or Rsph17029_1216.
- H2O + NAD(+) + L-glutamate ⇌ H(+) + NADH(2-) + NH4(+) + 2-oxoglutarate in the intracellular. L-glutamate:NAD+ oxidoreductase (deaminating) (EC 1.4.1.2, 1.4.1.3, 1.4.1.4), encoded by Rsph17029_2051 or Rsph17029_1822 or Rsph17029_2422 or Rsph17029_2807 or Rsph17029_2810 or Rsph17029_3084.
- H2O + NADP(+) + L-glutamate ⇌ H(+) + NH4(+) + 2-oxoglutarate + NADPH in the intracellular. L-Glutamate:NADP+ oxidoreductase (deaminating) (EC 1.4.1.13, 1.4.1.2, 1.4.1.3, 1.4.1.4), encoded by Rsph17029_2051 or Rsph17029_1822 or Rsph17029_2422 or Rsph17029_2807 or Rsph17029_2810 or Rsph17029_3084 or MetaCyc_GHC8_1852_MONOMER.
- 4-oxobutanoate + L-glutamate ⇌ 4-aminobutanoate + 2-oxoglutarate in the intracellular. 4-aminobutanoate:2-oxoglutarate aminotransferase (EC 2.6.1.19), encoded by Rsph17029_0848 or Rsph17029_3993 or MetaCyc_GHC8_865_MONOMER.
- 4-oxobutanoate + L-alanine zwitterion ⇌ 4-aminobutanoate + pyruvate in the intracellular. 4-aminobutyrate transaminase (pyruvate dependent) (EC 2.6.1.-, 2.6.1.96), encoded by Rsph17029_3993 or Rsph17029_0848.
- pyruvate + glycine ⇌ L-alanine zwitterion + glyoxylate in the intracellular. L-Alanine:glyoxylate aminotransferase (EC 2.6.1.44), encoded by Rsph17029_1888 or Rsph17029_2378.
- H2O + L-alanine zwitterion + NAD(+) ⇌ H(+) + NADH(2-) + NH4(+) + pyruvate in the intracellular. L-Alanine:NAD+ oxidoreductase (deaminating) (EC 1.4.1.1), encoded by Rsph17029_2378 or Rsph17029_1888 or MetaCyc_GHC8_2416_MONOMER.
- 2 H(+) + NADH(2-) + succinate(2-) ⇌ 4-oxobutanoate + H2O + NAD(+) in the intracellular. Succinate-semialdehyde:NAD+ oxidoreductase (EC 1.2.1.16, 1.2.1.24), encoded by Rsph17029_2672.
- 2 H2O + (S)-1-pyrroline-5-carboxylate + NAD(+) ⇌ H(+) + NADH(2-) + L-glutamate in the intracellular. (S)-1-pyrroline-5-carboxylate:NAD+ oxidoreductase (EC 1.5.1.-, 1.5.1.12), encoded by Rsph17029_0838.
- H(+) + L-glutamine zwitterion + ADP + phosphate ⇌ NH4(+) + ATP + L-glutamate in the intracellular. L-Glutamate:ammonia ligase (ADP-forming) (EC 6.3.1.2), encoded by Rsph17029_0219 or Rsph17029_0993 or Rsph17029_1780 or Rsph17029_2019 or Rsph17029_2031 or MetaCyc_GHC8_226_MONOMER or MetaCyc_GHC8_1012_MONOMER or MetaCyc_GHC8_1810_MONOMER or MetaCyc_GHC8_2052_MONOMER or MetaCyc_GHC8_2064_MONOMER.
- 2 H2O + (S)-1-pyrroline-5-carboxylate + NADP(+) ⇌ H(+) + NADPH + L-glutamate in the intracellular. (S)-1-pyrroline-5-carboxylate:NADP+ oxidoreductase (EC 1.5.1.12), encoded by Rsph17029_0838 or MetaCyc_GHC8_855_MONOMER.
- L-glutamine zwitterion + beta-D-fructofuranose 6-phosphate(2-) ⇌ 2-ammonio-2-deoxy-D-glucopyranose 6-phosphate(1-) + L-glutamate in the intracellular. L-glutamine:D-fructose-6-phosphate isomerase (deaminating) (EC 2.6.1.16), encoded by Rsph17029_1164 or Rsph17029_3964 or MetaCyc_GHC8_1184_MONOMER.
- H2O + L-glutamine zwitterion ⇌ NH4(+) + L-glutamate in the intracellular. L-Glutamine amidohydrolase (EC 1.4.1.13, 1.4.7.1, 3.5.1.2, 3.5.1.38, 4.3.3.6, 6.3.5.4, 6.3.5.5), encoded by Rsph17029_0219 or Rsph17029_0993 or Rsph17029_1780 or Rsph17029_2019 or Rsph17029_2031 or MetaCyc_GHC8_882_MONOMER or MetaCyc_GHC8_1191_MONOMER or MetaCyc_GHC8_1236_MONOMER or MetaCyc_GHC8_535_MONOMER or MetaCyc_GHC8_1852_MONOMER or MetaCyc_GHC8_2514_MONOMER or MetaCyc_GHC8_2850_MONOMER.
- pyruvate + L-glutamate ⇌ 2-oxoglutarate + L-alanine zwitterion in the intracellular. L-Alanine:2-oxoglutarate aminotransferase (EC 2.6.1.2), encoded by Rsph17029_1888 or Rsph17029_2378 or Rsph17029_2422 or Rsph17029_3084.
- pyruvate + L-aspartate(1-) ⇌ L-alanine zwitterion + oxaloacetate in the intracellular. L-alanine:oxaloacetate aminotransferase (EC 2.6.1.12), encoded by Rsph17029_1888 or Rsph17029_2378.
- NH4(+) + L-aspartate(1-) ⇌ L-asparagine zwitterion + H2O in the intracellular. L-Asparagine amidohydrolase (EC 3.5.1.1, 3.5.1.38, 3.5.5.4), encoded by Rsph17029_1216 or MetaCyc_GHC8_52_MONOMER.
- 3 H(+) + carbamoyl phosphate(2-) + 2 ADP + phosphate ⇌ CO(2) + NH4(+) + H2O + 2 ATP in the intracellular. Carbon-dioxide:ammonia ligase (ADP-forming,carbamate-phosphorylating) (EC 6.3.4.16), encoded by MetaCyc_GHC8_882_MONOMER or MetaCyc_GHC8_1191_MONOMER.
- 2 H(+) + succinate(2-) + NADPH ⇌ 4-oxobutanoate + H2O + NADP(+) in the intracellular. Succinate-semialdehyde:NADP+ oxidoreductase (EC 1.2.1.16, 1.2.1.79), encoded by Rsph17029_2672 or MetaCyc_GHC8_2714_MONOMER.
- H(+) + diphosphate(3-) + AMP + (N(omega)-L-arginino)succinate(1-) ⇌ L-citrulline zwitterion + ATP + L-aspartate(1-) in the intracellular. L-Citrulline:L-aspartate ligase (AMP-forming) (EC 6.3.4.5), encoded by Rsph17029_2873 or MetaCyc_GHC8_2917_MONOMER.
- H2O + N-acetyl-L-aspartate(2-) ⇌ acetate + L-aspartate(1-) in the intracellular. N-Acetyl-L-aspartate amidohydrolase (EC 3.5.1.15), encoded by MetaCyc_GHC8_4223_MONOMER.
- L-argininium(1+) + fumarate(2-) ⇌ (N(omega)-L-arginino)succinate(1-) in the intracellular. 2-(Nomega-L-arginino)succinate arginine-lyase (fumarate-forming) (EC 4.3.2.1), encoded by Rsph17029_2381 or MetaCyc_GHC8_2419_MONOMER.

Genes: Rsph17029_1117, MetaCyc_GHC8_1137_MONOMER, Rsph17029_0897, MetaCyc_GHC8_914_MONOMER, Rsph17029_2010, MetaCyc_GHC8_2043_MONOMER, Rsph17029_0524, Rsph17029_2475, MetaCyc_GHC8_882_MONOMER, MetaCyc_GHC8_1191_MONOMER, MetaCyc_GHC8_535_MONOMER, MetaCyc_GHC8_2514_MONOMER, Rsph17029_2662, MetaCyc_GHC8_2704_MONOMER, Rsph17029_1216, Rsph17029_1822, Rsph17029_2807, Rsph17029_2810, MetaCyc_GHC8_1236_MONOMER, Rsph17029_2422, Rsph17029_3084, MetaCyc_GHC8_3127_MONOMER, MetaCyc_GHC8_2461_MONOMER, Rsph17029_2873, MetaCyc_GHC8_2917_MONOMER, Rsph17029_2381, MetaCyc_GHC8_2419_MONOMER, Rsph17029_1888, Rsph17029_2378, MetaCyc_GHC8_2416_MONOMER, Rsph17029_2672, MetaCyc_GHC8_2714_MONOMER, Rsph17029_2051, MetaCyc_GHC8_1852_MONOMER, Rsph17029_0848, Rsph17029_3993, MetaCyc_GHC8_865_MONOMER, Rsph17029_0219, Rsph17029_0993, Rsph17029_1780, Rsph17029_2019, Rsph17029_2031, MetaCyc_GHC8_226_MONOMER, MetaCyc_GHC8_1012_MONOMER, MetaCyc_GHC8_1810_MONOMER, MetaCyc_GHC8_2052_MONOMER, MetaCyc_GHC8_2064_MONOMER, Rsph17029_0838, MetaCyc_GHC8_855_MONOMER, Rsph17029_1164, Rsph17029_3964, MetaCyc_GHC8_1184_MONOMER, MetaCyc_GHC8_2850_MONOMER, MetaCyc_GHC8_52_MONOMER, MetaCyc_GHC8_4223_MONOMER

Subsystem: Alanine, aspartate and glutamate metabolism